The Consensus Genome-Scale Metabolic Model of Yeast (hongzhonglu/digital_cell_course): Sphingoglycolipid metabolism
Organism: Saccharomyces cerevisiae S288C
90 reactions and 4 genes.

reaction | equation | compartment | EC | gene rule | PMID
r_0747: MIPC synthase | GDP-alpha-D-mannose + inositol-P-ceramide A (C24) => GDP + H+ + mannosylinositol phosphorylceramide A (C24) | Golgi | 2.-.-.-, 2.4.-.- | (CSG2 [YBR036C] and CSH1 [YBR161W]) or (CSG2 [YBR036C] and SUR1 [YPL057C]) | 12954640, 18296751
r_3348: inositolphosphotransferase (PI (1-16:0, 2-16:1) MIPC-A (C24)) | mannosylinositol phosphorylceramide A (C24) [Golgi] + 1-phosphatidyl-1D-myo-inositol (1-16:0, 2-16:1) [Golgi membrane] => inositol phosphomannosylinositol phosphoceramide A (C24) [Golgi] + diglyceride (1-16:0, 2-16:1) [Golgi membrane] | several | 2.-.-.- | IPT1 [YDR072C] | 18296751, 9368028
r_3349: inositolphosphotransferase (PI (1-16:1, 2-16:1) MIPC-A (C24)) | mannosylinositol phosphorylceramide A (C24) [Golgi] + 1-phosphatidyl-1D-myo-inositol (1-16:1, 2-16:1) [Golgi membrane] => inositol phosphomannosylinositol phosphoceramide A (C24) [Golgi] + diglyceride (1-16:1, 2-16:1) [Golgi membrane] | several | 2.-.-.- | IPT1 [YDR072C] | 18296751, 9368028
r_3350: inositolphosphotransferase (PI (1-18:0, 2-16:1) MIPC-A (C24)) | mannosylinositol phosphorylceramide A (C24) [Golgi] + 1-phosphatidyl-1D-myo-inositol (1-18:0, 2-16:1) [Golgi membrane] => inositol phosphomannosylinositol phosphoceramide A (C24) [Golgi] + diglyceride (1-18:0, 2-16:1) [Golgi membrane] | several | 2.-.-.- | IPT1 [YDR072C] | 18296751, 9368028
r_3351: inositolphosphotransferase (PI (1-18:1, 2-16:1) MIPC-A (C24)) | mannosylinositol phosphorylceramide A (C24) [Golgi] + 1-phosphatidyl-1D-myo-inositol (1-18:1, 2-16:1) [Golgi membrane] => inositol phosphomannosylinositol phosphoceramide A (C24) [Golgi] + diglyceride (1-18:1, 2-16:1) [Golgi membrane] | several | 2.-.-.- | IPT1 [YDR072C] | 18296751, 9368028
r_3352: inositolphosphotransferase (PI (1-16:0, 2-18:1) MIPC-A (C24)) | mannosylinositol phosphorylceramide A (C24) [Golgi] + 1-phosphatidyl-1D-myo-inositol (1-16:0, 2-18:1) [Golgi membrane] => inositol phosphomannosylinositol phosphoceramide A (C24) [Golgi] + diglyceride (1-16:0, 2-18:1) [Golgi membrane] | several | 2.-.-.- | IPT1 [YDR072C] | 18296751, 9368028
r_3353: inositolphosphotransferase (PI (1-16:1, 2-18:1) MIPC-A (C24)) | mannosylinositol phosphorylceramide A (C24) [Golgi] + 1-phosphatidyl-1D-myo-inositol (1-16:1, 2-18:1) [Golgi membrane] => inositol phosphomannosylinositol phosphoceramide A (C24) [Golgi] + diglyceride (1-16:1, 2-18:1) [Golgi membrane] | several | 2.-.-.- | IPT1 [YDR072C] | 18296751, 9368028
r_3354: inositolphosphotransferase (PI (1-18:0, 2-18:1) MIPC-A (C24)) | mannosylinositol phosphorylceramide A (C24) [Golgi] + 1-phosphatidyl-1D-myo-inositol (1-18:0, 2-18:1) [Golgi membrane] => inositol phosphomannosylinositol phosphoceramide A (C24) [Golgi] + diglyceride (1-18:0, 2-18:1) [Golgi membrane] | several | 2.-.-.- | IPT1 [YDR072C] | 18296751, 9368028
r_3355: inositolphosphotransferase (PI (1-18:1, 2-18:1) MIPC-A (C24)) | mannosylinositol phosphorylceramide A (C24) [Golgi] + 1-phosphatidyl-1D-myo-inositol (1-18:1, 2-18:1) [Golgi membrane] => inositol phosphomannosylinositol phosphoceramide A (C24) [Golgi] + diglyceride (1-18:1, 2-18:1) [Golgi membrane] | several | 2.-.-.- | IPT1 [YDR072C] | 18296751, 9368028
r_0748: MIPC synthase | GDP-alpha-D-mannose + inositol-P-ceramide A (C26) => GDP + H+ + mannosylinositol phosphorylceramide A (C26) | Golgi | 2.-.-.-, 2.4.-.- | (CSG2 [YBR036C] and CSH1 [YBR161W]) or (CSG2 [YBR036C] and SUR1 [YPL057C]) | 12954640, 18296751
r_3356: inositolphosphotransferase (PI (1-16:0, 2-16:1) MIPC-A (C26)) | mannosylinositol phosphorylceramide A (C26) [Golgi] + 1-phosphatidyl-1D-myo-inositol (1-16:0, 2-16:1) [Golgi membrane] => inositol phosphomannosylinositol phosphoceramide A (C26) [Golgi] + diglyceride (1-16:0, 2-16:1) [Golgi membrane] | several | 2.-.-.- | IPT1 [YDR072C] | 18296751, 9368028
r_3357: inositolphosphotransferase (PI (1-16:1, 2-16:1) MIPC-A (C26)) | mannosylinositol phosphorylceramide A (C26) [Golgi] + 1-phosphatidyl-1D-myo-inositol (1-16:1, 2-16:1) [Golgi membrane] => inositol phosphomannosylinositol phosphoceramide A (C26) [Golgi] + diglyceride (1-16:1, 2-16:1) [Golgi membrane] | several | 2.-.-.- | IPT1 [YDR072C] | 18296751, 9368028
r_3358: inositolphosphotransferase (PI (1-18:0, 2-16:1) MIPC-A (C26)) | mannosylinositol phosphorylceramide A (C26) [Golgi] + 1-phosphatidyl-1D-myo-inositol (1-18:0, 2-16:1) [Golgi membrane] => inositol phosphomannosylinositol phosphoceramide A (C26) [Golgi] + diglyceride (1-18:0, 2-16:1) [Golgi membrane] | several | 2.-.-.- | IPT1 [YDR072C] | 18296751, 9368028
r_3359: inositolphosphotransferase (PI (1-18:1, 2-16:1) MIPC-A (C26)) | mannosylinositol phosphorylceramide A (C26) [Golgi] + 1-phosphatidyl-1D-myo-inositol (1-18:1, 2-16:1) [Golgi membrane] => inositol phosphomannosylinositol phosphoceramide A (C26) [Golgi] + diglyceride (1-18:1, 2-16:1) [Golgi membrane] | several | 2.-.-.- | IPT1 [YDR072C] | 18296751, 9368028
r_3360: inositolphosphotransferase (PI (1-16:0, 2-18:1) MIPC-A (C26)) | mannosylinositol phosphorylceramide A (C26) [Golgi] + 1-phosphatidyl-1D-myo-inositol (1-16:0, 2-18:1) [Golgi membrane] => inositol phosphomannosylinositol phosphoceramide A (C26) [Golgi] + diglyceride (1-16:0, 2-18:1) [Golgi membrane] | several | 2.-.-.- | IPT1 [YDR072C] | 18296751, 9368028
r_3361: inositolphosphotransferase (PI (1-16:1, 2-18:1) MIPC-A (C26)) | mannosylinositol phosphorylceramide A (C26) [Golgi] + 1-phosphatidyl-1D-myo-inositol (1-16:1, 2-18:1) [Golgi membrane] => inositol phosphomannosylinositol phosphoceramide A (C26) [Golgi] + diglyceride (1-16:1, 2-18:1) [Golgi membrane] | several | 2.-.-.- | IPT1 [YDR072C] | 18296751, 9368028
r_3362: inositolphosphotransferase (PI (1-18:0, 2-18:1) MIPC-A (C26)) | mannosylinositol phosphorylceramide A (C26) [Golgi] + 1-phosphatidyl-1D-myo-inositol (1-18:0, 2-18:1) [Golgi membrane] => inositol phosphomannosylinositol phosphoceramide A (C26) [Golgi] + diglyceride (1-18:0, 2-18:1) [Golgi membrane] | several | 2.-.-.- | IPT1 [YDR072C] | 18296751, 9368028
r_3363: inositolphosphotransferase (PI (1-18:1, 2-18:1) MIPC-A (C26)) | mannosylinositol phosphorylceramide A (C26) [Golgi] + 1-phosphatidyl-1D-myo-inositol (1-18:1, 2-18:1) [Golgi membrane] => inositol phosphomannosylinositol phosphoceramide A (C26) [Golgi] + diglyceride (1-18:1, 2-18:1) [Golgi membrane] | several | 2.-.-.- | IPT1 [YDR072C] | 18296751, 9368028
r_0749: MIPC synthase | GDP-alpha-D-mannose + inositol-P-ceramide B' (C24) => GDP + H+ + mannosylinositol phosphorylceramide B' (C24) | Golgi | 2.-.-.-, 2.4.-.- | (CSG2 [YBR036C] and CSH1 [YBR161W]) or (CSG2 [YBR036C] and SUR1 [YPL057C]) | 12954640, 18296751
r_3364: inositolphosphotransferase (PI (1-16:0, 2-16:1) MIPC-B' (C24)) | mannosylinositol phosphorylceramide B' (C24) [Golgi] + 1-phosphatidyl-1D-myo-inositol (1-16:0, 2-16:1) [Golgi membrane] => inositol phosphomannosylinositol phosphoceramide B' (C24) [Golgi] + diglyceride (1-16:0, 2-16:1) [Golgi membrane] | several | 2.-.-.- | IPT1 [YDR072C] | 18296751, 9368028
r_3365: inositolphosphotransferase (PI (1-16:1, 2-16:1) MIPC-B' (C24)) | mannosylinositol phosphorylceramide B' (C24) [Golgi] + 1-phosphatidyl-1D-myo-inositol (1-16:1, 2-16:1) [Golgi membrane] => inositol phosphomannosylinositol phosphoceramide B' (C24) [Golgi] + diglyceride (1-16:1, 2-16:1) [Golgi membrane] | several | 2.-.-.- | IPT1 [YDR072C] | 18296751, 9368028
r_3366: inositolphosphotransferase (PI (1-18:0, 2-16:1) MIPC-B' (C24)) | mannosylinositol phosphorylceramide B' (C24) [Golgi] + 1-phosphatidyl-1D-myo-inositol (1-18:0, 2-16:1) [Golgi membrane] => inositol phosphomannosylinositol phosphoceramide B' (C24) [Golgi] + diglyceride (1-18:0, 2-16:1) [Golgi membrane] | several | 2.-.-.- | IPT1 [YDR072C] | 18296751, 9368028
r_3367: inositolphosphotransferase (PI (1-18:1, 2-16:1) MIPC-B' (C24)) | mannosylinositol phosphorylceramide B' (C24) [Golgi] + 1-phosphatidyl-1D-myo-inositol (1-18:1, 2-16:1) [Golgi membrane] => inositol phosphomannosylinositol phosphoceramide B' (C24) [Golgi] + diglyceride (1-18:1, 2-16:1) [Golgi membrane] | several | 2.-.-.- | IPT1 [YDR072C] | 18296751, 9368028
r_3368: inositolphosphotransferase (PI (1-16:0, 2-18:1) MIPC-B' (C24)) | mannosylinositol phosphorylceramide B' (C24) [Golgi] + 1-phosphatidyl-1D-myo-inositol (1-16:0, 2-18:1) [Golgi membrane] => inositol phosphomannosylinositol phosphoceramide B' (C24) [Golgi] + diglyceride (1-16:0, 2-18:1) [Golgi membrane] | several | 2.-.-.- | IPT1 [YDR072C] | 18296751, 9368028
r_3369: inositolphosphotransferase (PI (1-16:1, 2-18:1) MIPC-B' (C24)) | mannosylinositol phosphorylceramide B' (C24) [Golgi] + 1-phosphatidyl-1D-myo-inositol (1-16:1, 2-18:1) [Golgi membrane] => inositol phosphomannosylinositol phosphoceramide B' (C24) [Golgi] + diglyceride (1-16:1, 2-18:1) [Golgi membrane] | several | 2.-.-.- | IPT1 [YDR072C] | 18296751, 9368028
r_3370: inositolphosphotransferase (PI (1-18:0, 2-18:1) MIPC-B' (C24)) | mannosylinositol phosphorylceramide B' (C24) [Golgi] + 1-phosphatidyl-1D-myo-inositol (1-18:0, 2-18:1) [Golgi membrane] => inositol phosphomannosylinositol phosphoceramide B' (C24) [Golgi] + diglyceride (1-18:0, 2-18:1) [Golgi membrane] | several | 2.-.-.- | IPT1 [YDR072C] | 18296751, 9368028
r_3371: inositolphosphotransferase (PI (1-18:1, 2-18:1) MIPC-B' (C24)) | mannosylinositol phosphorylceramide B' (C24) [Golgi] + 1-phosphatidyl-1D-myo-inositol (1-18:1, 2-18:1) [Golgi membrane] => inositol phosphomannosylinositol phosphoceramide B' (C24) [Golgi] + diglyceride (1-18:1, 2-18:1) [Golgi membrane] | several | 2.-.-.- | IPT1 [YDR072C] | 18296751, 9368028
r_0750: MIPC synthase | GDP-alpha-D-mannose + inositol-P-ceramide B' (C26) => GDP + H+ + mannosylinositol phosphorylceramide B' (C26) | Golgi | 2.-.-.-, 2.4.-.- | (CSG2 [YBR036C] and CSH1 [YBR161W]) or (CSG2 [YBR036C] and SUR1 [YPL057C]) | 12954640, 18296751
r_3372: inositolphosphotransferase (PI (1-16:0, 2-16:1) MIPC-B' (C26)) | mannosylinositol phosphorylceramide B' (C26) [Golgi] + 1-phosphatidyl-1D-myo-inositol (1-16:0, 2-16:1) [Golgi membrane] => inositol phosphomannosylinositol phosphoceramide B' (C26) [Golgi] + diglyceride (1-16:0, 2-16:1) [Golgi membrane] | several | 2.-.-.- | IPT1 [YDR072C] | 18296751, 9368028
r_3373: inositolphosphotransferase (PI (1-16:1, 2-16:1) MIPC-B' (C26)) | mannosylinositol phosphorylceramide B' (C26) [Golgi] + 1-phosphatidyl-1D-myo-inositol (1-16:1, 2-16:1) [Golgi membrane] => inositol phosphomannosylinositol phosphoceramide B' (C26) [Golgi] + diglyceride (1-16:1, 2-16:1) [Golgi membrane] | several | 2.-.-.- | IPT1 [YDR072C] | 18296751, 9368028
r_3374: inositolphosphotransferase (PI (1-18:0, 2-16:1) MIPC-B' (C26)) | mannosylinositol phosphorylceramide B' (C26) [Golgi] + 1-phosphatidyl-1D-myo-inositol (1-18:0, 2-16:1) [Golgi membrane] => inositol phosphomannosylinositol phosphoceramide B' (C26) [Golgi] + diglyceride (1-18:0, 2-16:1) [Golgi membrane] | several | 2.-.-.- | IPT1 [YDR072C] | 18296751, 9368028
r_3375: inositolphosphotransferase (PI (1-18:1, 2-16:1) MIPC-B' (C26)) | mannosylinositol phosphorylceramide B' (C26) [Golgi] + 1-phosphatidyl-1D-myo-inositol (1-18:1, 2-16:1) [Golgi membrane] => inositol phosphomannosylinositol phosphoceramide B' (C26) [Golgi] + diglyceride (1-18:1, 2-16:1) [Golgi membrane] | several | 2.-.-.- | IPT1 [YDR072C] | 18296751, 9368028
r_3376: inositolphosphotransferase (PI (1-16:0, 2-18:1) MIPC-B' (C26)) | mannosylinositol phosphorylceramide B' (C26) [Golgi] + 1-phosphatidyl-1D-myo-inositol (1-16:0, 2-18:1) [Golgi membrane] => inositol phosphomannosylinositol phosphoceramide B' (C26) [Golgi] + diglyceride (1-16:0, 2-18:1) [Golgi membrane] | several | 2.-.-.- | IPT1 [YDR072C] | 18296751, 9368028
r_3377: inositolphosphotransferase (PI (1-16:1, 2-18:1) MIPC-B' (C26)) | mannosylinositol phosphorylceramide B' (C26) [Golgi] + 1-phosphatidyl-1D-myo-inositol (1-16:1, 2-18:1) [Golgi membrane] => inositol phosphomannosylinositol phosphoceramide B' (C26) [Golgi] + diglyceride (1-16:1, 2-18:1) [Golgi membrane] | several | 2.-.-.- | IPT1 [YDR072C] | 18296751, 9368028
r_3378: inositolphosphotransferase (PI (1-18:0, 2-18:1) MIPC-B' (C26)) | mannosylinositol phosphorylceramide B' (C26) [Golgi] + 1-phosphatidyl-1D-myo-inositol (1-18:0, 2-18:1) [Golgi membrane] => inositol phosphomannosylinositol phosphoceramide B' (C26) [Golgi] + diglyceride (1-18:0, 2-18:1) [Golgi membrane] | several | 2.-.-.- | IPT1 [YDR072C] | 18296751, 9368028
r_3379: inositolphosphotransferase (PI (1-18:1, 2-18:1) MIPC-B' (C26)) | mannosylinositol phosphorylceramide B' (C26) [Golgi] + 1-phosphatidyl-1D-myo-inositol (1-18:1, 2-18:1) [Golgi membrane] => inositol phosphomannosylinositol phosphoceramide B' (C26) [Golgi] + diglyceride (1-18:1, 2-18:1) [Golgi membrane] | several | 2.-.-.- | IPT1 [YDR072C] | 18296751, 9368028
r_0751: MIPC synthase | GDP-alpha-D-mannose + inositol-P-ceramide B (C24) => GDP + H+ + mannosylinositol phosphorylceramide B (C24) | Golgi | 2.-.-.-, 2.4.-.- | (CSG2 [YBR036C] and CSH1 [YBR161W]) or (CSG2 [YBR036C] and SUR1 [YPL057C]) | 12954640, 18296751
r_3380: inositolphosphotransferase (PI (1-16:0, 2-16:1) MIPC-B (C24)) | mannosylinositol phosphorylceramide B (C24) [Golgi] + 1-phosphatidyl-1D-myo-inositol (1-16:0, 2-16:1) [Golgi membrane] => inositol phosphomannosylinositol phosphoceramide B (C24) [Golgi] + diglyceride (1-16:0, 2-16:1) [Golgi membrane] | several | 2.-.-.- | IPT1 [YDR072C] | 18296751, 9368028
r_3381: inositolphosphotransferase (PI (1-16:1, 2-16:1) MIPC-B (C24)) | mannosylinositol phosphorylceramide B (C24) [Golgi] + 1-phosphatidyl-1D-myo-inositol (1-16:1, 2-16:1) [Golgi membrane] => inositol phosphomannosylinositol phosphoceramide B (C24) [Golgi] + diglyceride (1-16:1, 2-16:1) [Golgi membrane] | several | 2.-.-.- | IPT1 [YDR072C] | 18296751, 9368028
r_3382: inositolphosphotransferase (PI (1-18:0, 2-16:1) MIPC-B (C24)) | mannosylinositol phosphorylceramide B (C24) [Golgi] + 1-phosphatidyl-1D-myo-inositol (1-18:0, 2-16:1) [Golgi membrane] => inositol phosphomannosylinositol phosphoceramide B (C24) [Golgi] + diglyceride (1-18:0, 2-16:1) [Golgi membrane] | several | 2.-.-.- | IPT1 [YDR072C] | 18296751, 9368028
r_3383: inositolphosphotransferase (PI (1-18:1, 2-16:1) MIPC-B (C24)) | mannosylinositol phosphorylceramide B (C24) [Golgi] + 1-phosphatidyl-1D-myo-inositol (1-18:1, 2-16:1) [Golgi membrane] => inositol phosphomannosylinositol phosphoceramide B (C24) [Golgi] + diglyceride (1-18:1, 2-16:1) [Golgi membrane] | several | 2.-.-.- | IPT1 [YDR072C] | 18296751, 9368028
r_3384: inositolphosphotransferase (PI (1-16:0, 2-18:1) MIPC-B (C24)) | mannosylinositol phosphorylceramide B (C24) [Golgi] + 1-phosphatidyl-1D-myo-inositol (1-16:0, 2-18:1) [Golgi membrane] => inositol phosphomannosylinositol phosphoceramide B (C24) [Golgi] + diglyceride (1-16:0, 2-18:1) [Golgi membrane] | several | 2.-.-.- | IPT1 [YDR072C] | 18296751, 9368028
r_3385: inositolphosphotransferase (PI (1-16:1, 2-18:1) MIPC-B (C24)) | mannosylinositol phosphorylceramide B (C24) [Golgi] + 1-phosphatidyl-1D-myo-inositol (1-16:1, 2-18:1) [Golgi membrane] => inositol phosphomannosylinositol phosphoceramide B (C24) [Golgi] + diglyceride (1-16:1, 2-18:1) [Golgi membrane] | several | 2.-.-.- | IPT1 [YDR072C] | 18296751, 9368028
r_3386: inositolphosphotransferase (PI (1-18:0, 2-18:1) MIPC-B (C24)) | mannosylinositol phosphorylceramide B (C24) [Golgi] + 1-phosphatidyl-1D-myo-inositol (1-18:0, 2-18:1) [Golgi membrane] => inositol phosphomannosylinositol phosphoceramide B (C24) [Golgi] + diglyceride (1-18:0, 2-18:1) [Golgi membrane] | several | 2.-.-.- | IPT1 [YDR072C] | 18296751, 9368028
r_3387: inositolphosphotransferase (PI (1-18:1, 2-18:1) MIPC-B (C24)) | mannosylinositol phosphorylceramide B (C24) [Golgi] + 1-phosphatidyl-1D-myo-inositol (1-18:1, 2-18:1) [Golgi membrane] => inositol phosphomannosylinositol phosphoceramide B (C24) [Golgi] + diglyceride (1-18:1, 2-18:1) [Golgi membrane] | several | 2.-.-.- | IPT1 [YDR072C] | 18296751, 9368028
r_0752: MIPC synthase | GDP-alpha-D-mannose + inositol-P-ceramide B (C26) => GDP + H+ + mannosylinositol phosphorylceramide B (C26) | Golgi | 2.-.-.-, 2.4.-.- | (CSG2 [YBR036C] and CSH1 [YBR161W]) or (CSG2 [YBR036C] and SUR1 [YPL057C]) | 12954640, 18296751
r_3388: inositolphosphotransferase (PI (1-16:0, 2-16:1) MIPC-B (C26)) | mannosylinositol phosphorylceramide B (C26) [Golgi] + 1-phosphatidyl-1D-myo-inositol (1-16:0, 2-16:1) [Golgi membrane] => inositol phosphomannosylinositol phosphoceramide B (C26) [Golgi] + diglyceride (1-16:0, 2-16:1) [Golgi membrane] | several | 2.-.-.- | IPT1 [YDR072C] | 18296751, 9368028
r_3389: inositolphosphotransferase (PI (1-16:1, 2-16:1) MIPC-B (C26)) | mannosylinositol phosphorylceramide B (C26) [Golgi] + 1-phosphatidyl-1D-myo-inositol (1-16:1, 2-16:1) [Golgi membrane] => inositol phosphomannosylinositol phosphoceramide B (C26) [Golgi] + diglyceride (1-16:1, 2-16:1) [Golgi membrane] | several | 2.-.-.- | IPT1 [YDR072C] | 18296751, 9368028
r_3390: inositolphosphotransferase (PI (1-18:0, 2-16:1) MIPC-B (C26)) | mannosylinositol phosphorylceramide B (C26) [Golgi] + 1-phosphatidyl-1D-myo-inositol (1-18:0, 2-16:1) [Golgi membrane] => inositol phosphomannosylinositol phosphoceramide B (C26) [Golgi] + diglyceride (1-18:0, 2-16:1) [Golgi membrane] | several | 2.-.-.- | IPT1 [YDR072C] | 18296751, 9368028
r_3391: inositolphosphotransferase (PI (1-18:1, 2-16:1) MIPC-B (C26)) | mannosylinositol phosphorylceramide B (C26) [Golgi] + 1-phosphatidyl-1D-myo-inositol (1-18:1, 2-16:1) [Golgi membrane] => inositol phosphomannosylinositol phosphoceramide B (C26) [Golgi] + diglyceride (1-18:1, 2-16:1) [Golgi membrane] | several | 2.-.-.- | IPT1 [YDR072C] | 18296751, 9368028
r_3392: inositolphosphotransferase (PI (1-16:0, 2-18:1) MIPC-B (C26)) | mannosylinositol phosphorylceramide B (C26) [Golgi] + 1-phosphatidyl-1D-myo-inositol (1-16:0, 2-18:1) [Golgi membrane] => inositol phosphomannosylinositol phosphoceramide B (C26) [Golgi] + diglyceride (1-16:0, 2-18:1) [Golgi membrane] | several | 2.-.-.- | IPT1 [YDR072C] | 18296751, 9368028
r_3393: inositolphosphotransferase (PI (1-16:1, 2-18:1) MIPC-B (C26)) | mannosylinositol phosphorylceramide B (C26) [Golgi] + 1-phosphatidyl-1D-myo-inositol (1-16:1, 2-18:1) [Golgi membrane] => inositol phosphomannosylinositol phosphoceramide B (C26) [Golgi] + diglyceride (1-16:1, 2-18:1) [Golgi membrane] | several | 2.-.-.- | IPT1 [YDR072C] | 18296751, 9368028
r_3394: inositolphosphotransferase (PI (1-18:0, 2-18:1) MIPC-B (C26)) | mannosylinositol phosphorylceramide B (C26) [Golgi] + 1-phosphatidyl-1D-myo-inositol (1-18:0, 2-18:1) [Golgi membrane] => inositol phosphomannosylinositol phosphoceramide B (C26) [Golgi] + diglyceride (1-18:0, 2-18:1) [Golgi membrane] | several | 2.-.-.- | IPT1 [YDR072C] | 18296751, 9368028
r_3395: inositolphosphotransferase (PI (1-18:1, 2-18:1) MIPC-B (C26)) | mannosylinositol phosphorylceramide B (C26) [Golgi] + 1-phosphatidyl-1D-myo-inositol (1-18:1, 2-18:1) [Golgi membrane] => inositol phosphomannosylinositol phosphoceramide B (C26) [Golgi] + diglyceride (1-18:1, 2-18:1) [Golgi membrane] | several | 2.-.-.- | IPT1 [YDR072C] | 18296751, 9368028
r_0753: MIPC synthase | GDP-alpha-D-mannose + inositol-P-ceramide C (C24) => GDP + H+ + mannosylinositol phosphorylceramide C (C24) | Golgi | 2.-.-.-, 2.4.-.- | (CSG2 [YBR036C] and CSH1 [YBR161W]) or (CSG2 [YBR036C] and SUR1 [YPL057C]) | 12954640, 18296751
r_3396: inositolphosphotransferase (PI (1-16:0, 2-16:1) MIPC-C (C24)) | mannosylinositol phosphorylceramide C (C24) [Golgi] + 1-phosphatidyl-1D-myo-inositol (1-16:0, 2-16:1) [Golgi membrane] => inositol phosphomannosylinositol phosphoceramide C (C24) [Golgi] + diglyceride (1-16:0, 2-16:1) [Golgi membrane] | several | 2.-.-.- | IPT1 [YDR072C] | 18296751, 9368028
r_3397: inositolphosphotransferase (PI (1-16:1, 2-16:1) MIPC-C (C24)) | mannosylinositol phosphorylceramide C (C24) [Golgi] + 1-phosphatidyl-1D-myo-inositol (1-16:1, 2-16:1) [Golgi membrane] => inositol phosphomannosylinositol phosphoceramide C (C24) [Golgi] + diglyceride (1-16:1, 2-16:1) [Golgi membrane] | several | 2.-.-.- | IPT1 [YDR072C] | 18296751, 9368028
r_3398: inositolphosphotransferase (PI (1-18:0, 2-16:1) MIPC-C (C24)) | mannosylinositol phosphorylceramide C (C24) [Golgi] + 1-phosphatidyl-1D-myo-inositol (1-18:0, 2-16:1) [Golgi membrane] => inositol phosphomannosylinositol phosphoceramide C (C24) [Golgi] + diglyceride (1-18:0, 2-16:1) [Golgi membrane] | several | 2.-.-.- | IPT1 [YDR072C] | 18296751, 9368028
r_3399: inositolphosphotransferase (PI (1-18:1, 2-16:1) MIPC-C (C24)) | mannosylinositol phosphorylceramide C (C24) [Golgi] + 1-phosphatidyl-1D-myo-inositol (1-18:1, 2-16:1) [Golgi membrane] => inositol phosphomannosylinositol phosphoceramide C (C24) [Golgi] + diglyceride (1-18:1, 2-16:1) [Golgi membrane] | several | 2.-.-.- | IPT1 [YDR072C] | 18296751, 9368028
r_3400: inositolphosphotransferase (PI (1-16:0, 2-18:1) MIPC-C (C24)) | mannosylinositol phosphorylceramide C (C24) [Golgi] + 1-phosphatidyl-1D-myo-inositol (1-16:0, 2-18:1) [Golgi membrane] => inositol phosphomannosylinositol phosphoceramide C (C24) [Golgi] + diglyceride (1-16:0, 2-18:1) [Golgi membrane] | several | 2.-.-.- | IPT1 [YDR072C] | 18296751, 9368028
r_3401: inositolphosphotransferase (PI (1-16:1, 2-18:1) MIPC-C (C24)) | mannosylinositol phosphorylceramide C (C24) [Golgi] + 1-phosphatidyl-1D-myo-inositol (1-16:1, 2-18:1) [Golgi membrane] => inositol phosphomannosylinositol phosphoceramide C (C24) [Golgi] + diglyceride (1-16:1, 2-18:1) [Golgi membrane] | several | 2.-.-.- | IPT1 [YDR072C] | 18296751, 9368028
r_3402: inositolphosphotransferase (PI (1-18:0, 2-18:1) MIPC-C (C24)) | mannosylinositol phosphorylceramide C (C24) [Golgi] + 1-phosphatidyl-1D-myo-inositol (1-18:0, 2-18:1) [Golgi membrane] => inositol phosphomannosylinositol phosphoceramide C (C24) [Golgi] + diglyceride (1-18:0, 2-18:1) [Golgi membrane] | several | 2.-.-.- | IPT1 [YDR072C] | 18296751, 9368028
r_3403: inositolphosphotransferase (PI (1-18:1, 2-18:1) MIPC-C (C24)) | mannosylinositol phosphorylceramide C (C24) [Golgi] + 1-phosphatidyl-1D-myo-inositol (1-18:1, 2-18:1) [Golgi membrane] => inositol phosphomannosylinositol phosphoceramide C (C24) [Golgi] + diglyceride (1-18:1, 2-18:1) [Golgi membrane] | several | 2.-.-.- | IPT1 [YDR072C] | 18296751, 9368028
r_0754: MIPC synthase | GDP-alpha-D-mannose + inositol-P-ceramide C (C26) => GDP + H+ + mannosylinositol phosphorylceramide C (C26) | Golgi | 2.-.-.-, 2.4.-.- | (CSG2 [YBR036C] and CSH1 [YBR161W]) or (CSG2 [YBR036C] and SUR1 [YPL057C]) | 12954640, 18296751
r_3404: inositolphosphotransferase (PI (1-16:0, 2-16:1) MIPC-C (C26)) | mannosylinositol phosphorylceramide C (C26) [Golgi] + 1-phosphatidyl-1D-myo-inositol (1-16:0, 2-16:1) [Golgi membrane] => inositol phosphomannosylinositol phosphoceramide C (C26) [Golgi] + diglyceride (1-16:0, 2-16:1) [Golgi membrane] | several | 2.-.-.- | IPT1 [YDR072C] | 18296751, 9368028
r_3405: inositolphosphotransferase (PI (1-16:1, 2-16:1) MIPC-C (C26)) | mannosylinositol phosphorylceramide C (C26) [Golgi] + 1-phosphatidyl-1D-myo-inositol (1-16:1, 2-16:1) [Golgi membrane] => inositol phosphomannosylinositol phosphoceramide C (C26) [Golgi] + diglyceride (1-16:1, 2-16:1) [Golgi membrane] | several | 2.-.-.- | IPT1 [YDR072C] | 18296751, 9368028
r_3406: inositolphosphotransferase (PI (1-18:0, 2-16:1) MIPC-C (C26)) | mannosylinositol phosphorylceramide C (C26) [Golgi] + 1-phosphatidyl-1D-myo-inositol (1-18:0, 2-16:1) [Golgi membrane] => inositol phosphomannosylinositol phosphoceramide C (C26) [Golgi] + diglyceride (1-18:0, 2-16:1) [Golgi membrane] | several | 2.-.-.- | IPT1 [YDR072C] | 18296751, 9368028
r_3407: inositolphosphotransferase (PI (1-18:1, 2-16:1) MIPC-C (C26)) | mannosylinositol phosphorylceramide C (C26) [Golgi] + 1-phosphatidyl-1D-myo-inositol (1-18:1, 2-16:1) [Golgi membrane] => inositol phosphomannosylinositol phosphoceramide C (C26) [Golgi] + diglyceride (1-18:1, 2-16:1) [Golgi membrane] | several | 2.-.-.- | IPT1 [YDR072C] | 18296751, 9368028
r_3408: inositolphosphotransferase (PI (1-16:0, 2-18:1) MIPC-C (C26)) | mannosylinositol phosphorylceramide C (C26) [Golgi] + 1-phosphatidyl-1D-myo-inositol (1-16:0, 2-18:1) [Golgi membrane] => inositol phosphomannosylinositol phosphoceramide C (C26) [Golgi] + diglyceride (1-16:0, 2-18:1) [Golgi membrane] | several | 2.-.-.- | IPT1 [YDR072C] | 18296751, 9368028
r_3409: inositolphosphotransferase (PI (1-16:1, 2-18:1) MIPC-C (C26)) | mannosylinositol phosphorylceramide C (C26) [Golgi] + 1-phosphatidyl-1D-myo-inositol (1-16:1, 2-18:1) [Golgi membrane] => inositol phosphomannosylinositol phosphoceramide C (C26) [Golgi] + diglyceride (1-16:1, 2-18:1) [Golgi membrane] | several | 2.-.-.- | IPT1 [YDR072C] | 18296751, 9368028
r_3410: inositolphosphotransferase (PI (1-18:0, 2-18:1) MIPC-C (C26)) | mannosylinositol phosphorylceramide C (C26) [Golgi] + 1-phosphatidyl-1D-myo-inositol (1-18:0, 2-18:1) [Golgi membrane] => inositol phosphomannosylinositol phosphoceramide C (C26) [Golgi] + diglyceride (1-18:0, 2-18:1) [Golgi membrane] | several | 2.-.-.- | IPT1 [YDR072C] | 18296751, 9368028
r_3411: inositolphosphotransferase (PI (1-18:1, 2-18:1) MIPC-C (C26)) | mannosylinositol phosphorylceramide C (C26) [Golgi] + 1-phosphatidyl-1D-myo-inositol (1-18:1, 2-18:1) [Golgi membrane] => inositol phosphomannosylinositol phosphoceramide C (C26) [Golgi] + diglyceride (1-18:1, 2-18:1) [Golgi membrane] | several | 2.-.-.- | IPT1 [YDR072C] | 18296751, 9368028
r_0755: MIPC synthase | GDP-alpha-D-mannose + inositol-P-ceramide D (C24) => GDP + H+ + mannosylinositol phosphorylceramide D (C24) | Golgi | 2.-.-.-, 2.4.-.- | (CSG2 [YBR036C] and CSH1 [YBR161W]) or (CSG2 [YBR036C] and SUR1 [YPL057C]) | 12954640, 18296751
r_3412: inositolphosphotransferase (PI (1-16:0, 2-16:1) MIPC-D (C24)) | mannosylinositol phosphorylceramide D (C24) [Golgi] + 1-phosphatidyl-1D-myo-inositol (1-16:0, 2-16:1) [Golgi membrane] => inositol phosphomannosylinositol phosphoceramide D (C24) [Golgi] + diglyceride (1-16:0, 2-16:1) [Golgi membrane] | several | 2.-.-.- | IPT1 [YDR072C] | 18296751, 9368028
r_3413: inositolphosphotransferase (PI (1-16:1, 2-16:1) MIPC-D (C24)) | mannosylinositol phosphorylceramide D (C24) [Golgi] + 1-phosphatidyl-1D-myo-inositol (1-16:1, 2-16:1) [Golgi membrane] => inositol phosphomannosylinositol phosphoceramide D (C24) [Golgi] + diglyceride (1-16:1, 2-16:1) [Golgi membrane] | several | 2.-.-.- | IPT1 [YDR072C] | 18296751, 9368028
r_3414: inositolphosphotransferase (PI (1-18:0, 2-16:1) MIPC-D (C24)) | mannosylinositol phosphorylceramide D (C24) [Golgi] + 1-phosphatidyl-1D-myo-inositol (1-18:0, 2-16:1) [Golgi membrane] => inositol phosphomannosylinositol phosphoceramide D (C24) [Golgi] + diglyceride (1-18:0, 2-16:1) [Golgi membrane] | several | 2.-.-.- | IPT1 [YDR072C] | 18296751, 9368028
r_3415: inositolphosphotransferase (PI (1-18:1, 2-16:1) MIPC-D (C24)) | mannosylinositol phosphorylceramide D (C24) [Golgi] + 1-phosphatidyl-1D-myo-inositol (1-18:1, 2-16:1) [Golgi membrane] => inositol phosphomannosylinositol phosphoceramide D (C24) [Golgi] + diglyceride (1-18:1, 2-16:1) [Golgi membrane] | several | 2.-.-.- | IPT1 [YDR072C] | 18296751, 9368028
r_3416: inositolphosphotransferase (PI (1-16:0, 2-18:1) MIPC-D (C24)) | mannosylinositol phosphorylceramide D (C24) [Golgi] + 1-phosphatidyl-1D-myo-inositol (1-16:0, 2-18:1) [Golgi membrane] => inositol phosphomannosylinositol phosphoceramide D (C24) [Golgi] + diglyceride (1-16:0, 2-18:1) [Golgi membrane] | several | 2.-.-.- | IPT1 [YDR072C] | 18296751, 9368028
r_3417: inositolphosphotransferase (PI (1-16:1, 2-18:1) MIPC-D (C24)) | mannosylinositol phosphorylceramide D (C24) [Golgi] + 1-phosphatidyl-1D-myo-inositol (1-16:1, 2-18:1) [Golgi membrane] => inositol phosphomannosylinositol phosphoceramide D (C24) [Golgi] + diglyceride (1-16:1, 2-18:1) [Golgi membrane] | several | 2.-.-.- | IPT1 [YDR072C] | 18296751, 9368028
r_3418: inositolphosphotransferase (PI (1-18:0, 2-18:1) MIPC-D (C24)) | mannosylinositol phosphorylceramide D (C24) [Golgi] + 1-phosphatidyl-1D-myo-inositol (1-18:0, 2-18:1) [Golgi membrane] => inositol phosphomannosylinositol phosphoceramide D (C24) [Golgi] + diglyceride (1-18:0, 2-18:1) [Golgi membrane] | several | 2.-.-.- | IPT1 [YDR072C] | 18296751, 9368028
r_3419: inositolphosphotransferase (PI (1-18:1, 2-18:1) MIPC-D (C24)) | mannosylinositol phosphorylceramide D (C24) [Golgi] + 1-phosphatidyl-1D-myo-inositol (1-18:1, 2-18:1) [Golgi membrane] => inositol phosphomannosylinositol phosphoceramide D (C24) [Golgi] + diglyceride (1-18:1, 2-18:1) [Golgi membrane] | several | 2.-.-.- | IPT1 [YDR072C] | 18296751, 9368028
r_0756: MIPC synthase | GDP-alpha-D-mannose + inositol-P-ceramide D (C26) => GDP + H+ + mannosylinositol phosphorylceramide D (C26) | Golgi | 2.-.-.-, 2.4.-.- | (CSG2 [YBR036C] and CSH1 [YBR161W]) or (CSG2 [YBR036C] and SUR1 [YPL057C]) | 12954640, 18296751
r_3420: inositolphosphotransferase (PI (1-16:0, 2-16:1) MIPC-D (C26)) | mannosylinositol phosphorylceramide D (C26) [Golgi] + 1-phosphatidyl-1D-myo-inositol (1-16:0, 2-16:1) [Golgi membrane] => inositol phosphomannosylinositol phosphoceramide D (C26) [Golgi] + diglyceride (1-16:0, 2-16:1) [Golgi membrane] | several | 2.-.-.- | IPT1 [YDR072C] | 18296751, 9368028
r_3421: inositolphosphotransferase (PI (1-16:1, 2-16:1) MIPC-D (C26)) | mannosylinositol phosphorylceramide D (C26) [Golgi] + 1-phosphatidyl-1D-myo-inositol (1-16:1, 2-16:1) [Golgi membrane] => inositol phosphomannosylinositol phosphoceramide D (C26) [Golgi] + diglyceride (1-16:1, 2-16:1) [Golgi membrane] | several | 2.-.-.- | IPT1 [YDR072C] | 18296751, 9368028
r_3422: inositolphosphotransferase (PI (1-18:0, 2-16:1) MIPC-D (C26)) | mannosylinositol phosphorylceramide D (C26) [Golgi] + 1-phosphatidyl-1D-myo-inositol (1-18:0, 2-16:1) [Golgi membrane] => inositol phosphomannosylinositol phosphoceramide D (C26) [Golgi] + diglyceride (1-18:0, 2-16:1) [Golgi membrane] | several | 2.-.-.- | IPT1 [YDR072C] | 18296751, 9368028
r_3423: inositolphosphotransferase (PI (1-18:1, 2-16:1) MIPC-D (C26)) | mannosylinositol phosphorylceramide D (C26) [Golgi] + 1-phosphatidyl-1D-myo-inositol (1-18:1, 2-16:1) [Golgi membrane] => inositol phosphomannosylinositol phosphoceramide D (C26) [Golgi] + diglyceride (1-18:1, 2-16:1) [Golgi membrane] | several | 2.-.-.- | IPT1 [YDR072C] | 18296751, 9368028
r_3424: inositolphosphotransferase (PI (1-16:0, 2-18:1) MIPC-D (C26)) | mannosylinositol phosphorylceramide D (C26) [Golgi] + 1-phosphatidyl-1D-myo-inositol (1-16:0, 2-18:1) [Golgi membrane] => inositol phosphomannosylinositol phosphoceramide D (C26) [Golgi] + diglyceride (1-16:0, 2-18:1) [Golgi membrane] | several | 2.-.-.- | IPT1 [YDR072C] | 18296751, 9368028
r_3425: inositolphosphotransferase (PI (1-16:1, 2-18:1) MIPC-D (C26)) | mannosylinositol phosphorylceramide D (C26) [Golgi] + 1-phosphatidyl-1D-myo-inositol (1-16:1, 2-18:1) [Golgi membrane] => inositol phosphomannosylinositol phosphoceramide D (C26) [Golgi] + diglyceride (1-16:1, 2-18:1) [Golgi membrane] | several | 2.-.-.- | IPT1 [YDR072C] | 18296751, 9368028
r_3426: inositolphosphotransferase (PI (1-18:0, 2-18:1) MIPC-D (C26)) | mannosylinositol phosphorylceramide D (C26) [Golgi] + 1-phosphatidyl-1D-myo-inositol (1-18:0, 2-18:1) [Golgi membrane] => inositol phosphomannosylinositol phosphoceramide D (C26) [Golgi] + diglyceride (1-18:0, 2-18:1) [Golgi membrane] | several | 2.-.-.- | IPT1 [YDR072C] | 18296751, 9368028
r_3427: inositolphosphotransferase (PI (1-18:1, 2-18:1) MIPC-D (C26)) | mannosylinositol phosphorylceramide D (C26) [Golgi] + 1-phosphatidyl-1D-myo-inositol (1-18:1, 2-18:1) [Golgi membrane] => inositol phosphomannosylinositol phosphoceramide D (C26) [Golgi] + diglyceride (1-18:1, 2-18:1) [Golgi membrane] | several | 2.-.-.- | IPT1 [YDR072C] | 18296751, 9368028